# Cardiolipin Biosynthesis CL(20:4(5Z,8Z,11Z,14Z)/20:4(5Z,8Z,11Z,14Z)/22:6(4Z,7Z,10Z,13Z,16Z,19Z)/14:0) (SMP0336406)

Organism: Mus musculus
Category: Metabolite Pathway / Metabolic

## Summary
Cardiolipin (CL) is an important component of the inner mitochondrial membrane where it constitutes about 20% of the total lipid composition. It is essential for the optimal function of numerous enzymes that are involved in mitochondrial energy metabolism (Wikipedia). Cardiolipin biosynthesis occurs mainly in the mitochondria, but there also exists an alternative synthesis route for CDP-diacylglycerol that takes place in the endoplasmic reticulum. This second route may supplement this pathway. All membrane-localized enzymes are coloured dark green in the image. First, dihydroxyacetone phosphate (or glycerone phosphate) from glycolysis is used by the cytosolic enzyme glycerol-3-phosphate dehydrogenase [NAD(+)] to synthesize sn-glycerol 3-phosphate. Second, the mitochondrial outer membrane enzyme glycerol-3-phosphate acyltransferase esterifies an acyl-group to the sn-1 position of sn-glycerol 3-phosphate to form 1-acyl-sn-glycerol 3-phosphate (lysophosphatidic acid or LPA). Third, the enzyme 1-acyl-sn-glycerol-3-phosphate acyltransferase converts LPA into phosphatidic acid (PA or 1,2-diacyl-sn-glycerol 3-phosphate) by esterifying an acyl-group to the sn-2 position of the glycerol backbone. PA is then transferred to the inner mitochondrial membrane to continue cardiolipin synthesis. Fourth, magnesium-dependent phosphatidate cytidylyltransferase catalyzes the conversion of PA into CDP-diacylglycerol. Fifth, CDP-diacylglycerol--glycerol-3-phosphate 3-phosphatidyltransferase synthesizes phosphatidylglycerophosphate (PGP). Sixth, phosphatidylglycerophosphatase and protein-tyrosine phosphatase dephosphorylates PGP to form phosphatidylglycerol (PG). Last, cardiolipin synthase catalyzes the synthesis of cardiolipin by transferring a phosphatidyl group from a second CDP-diacylglycerol to PG. It requires a divalent metal cation cofactor.

## References
PMID 3027100, PMID 3755721, PMID 3015943, PMID 1721057, PMID 16682971, PMID 16141072